378_genome (pavan-kumar-s/community_modelling): mixed acid fermentation
Organism: an organism or community that the file does not name
36 reactions and 15 genes.

1. ATP:pyruvate 2-O-phosphotransferase, EC 2.7.1.40
   H+ + ADP + Phosphoenolpyruvate => Pyruvate + ATP  (cytosol)
   Genes: NODE_3_862429_861008

2. Acetyl-CoA:formate C-acetyltransferase, EC 2.3.1.54
   Pyruvate + CoA => Acetyl-CoA + Formate  (cytosol)
   Genes: NODE_3_728670_726436

3. acetyl-CoA:phosphate acetyltransferase, EC 2.3.1.8
   Phosphate + Acetyl-CoA <=> CoA + Acetylphosphate  (cytosol)
   Genes: NODE_3_767440_766451

4. ATP:acetate phosphotransferase, EC 2.7.2.1
   ATP + Acetate <=> ADP + Acetylphosphate  (cytosol)
   Genes: NODE_3_766400_765201

5. acetyl-CoA:oxaloacetate C-acetyltransferase (thioester-hydrolysing), EC 2.3.3.16, 2.3.3.1, 4.1.3.7
   H2O + Acetyl-CoA + Oxaloacetate => H+ + CoA + Citrate  (cytosol)
   Genes: NODE_3_349627_348254

6. citrate hydroxymutase, EC 4.2.1.3, 4.2.1.4
   Citrate <=> Isocitrate  (cytosol)
   Genes: NODE_1_845565_847712

7. Isocitrate:NADP+ oxidoreductase (decarboxylating), EC 1.1.1.42
   NADP + Isocitrate => CO2 + 2-Oxoglutarate + NADPH  (cytosol)
   Genes: NODE_1_847752_848999

8. Isocitrate:NADP+ oxidoreductase (decarboxylating), EC 1.1.1.42
   NADP + Isocitrate <=> H+ + NADPH + Oxalosuccinate  (cytosol)
   Genes: NODE_1_847752_848999

9. oxalosuccinate carboxy-lyase (2-oxoglutarate-forming), EC 1.1.1.42
   H+ + Oxalosuccinate => CO2 + 2-Oxoglutarate  (cytosol)
   Genes: NODE_1_847752_848999

10. Isocitrate:NADP+ oxidoreductase, EC 1.1.1.42
   NADP + D-threo-Isocitric acid <=> H+ + NADPH + Oxalosuccinate  (cytosol)
   Genes: NODE_1_847752_848999

11. Isocitrate:NADP+ oxidoreductase, EC 1.1.1.42
   NADP + D-erythro-Isocitric acid <=> H+ + NADPH + Oxalosuccinate  (cytosol)
   Genes: NODE_1_847752_848999

12. isocitrate hydro-lyase (cis-aconitate-forming), EC 4.2.1.3, 4.2.1.4
   Isocitrate <=> H2O + cis-Aconitate  (cytosol)
   Genes: NODE_1_845565_847712

13. citrate hydro-lyase (cis-aconitate-forming), EC 4.2.1.3, 4.2.1.4
   Citrate <=> H2O + cis-Aconitate  (cytosol)
   Genes: NODE_1_845565_847712

14. isocitrate hydro-lyase (cis-aconitate-forming), EC 4.2.1.3, 4.2.1.4
   D-threo-Isocitric acid <=> H2O + cis-Aconitate  (cytosol)
   Genes: NODE_1_845565_847712

15. isocitrate hydro-lyase (cis-aconitate-forming), EC 4.2.1.3, 4.2.1.4
   D-erythro-Isocitric acid <=> H2O + cis-Aconitate  (cytosol)
   Genes: NODE_1_845565_847712

16. citrate hydroxymutase, EC 4.2.1.3, 4.2.1.4
   Citrate <=> D-threo-Isocitric acid  (cytosol)
   Genes: NODE_1_845565_847712

17. Isocitrate:NADP+ oxidoreductase (decarboxylating), EC 1.1.1.42
   NADP + D-threo-Isocitric acid => CO2 + 2-Oxoglutarate + NADPH  (cytosol)
   Genes: NODE_1_847752_848999

18. citrate hydroxymutase, EC 4.2.1.3, 4.2.1.4
   Citrate <=> D-erythro-Isocitric acid  (cytosol)
   Genes: NODE_1_845565_847712

19. Isocitrate:NADP+ oxidoreductase (decarboxylating), EC 1.1.1.42
   NADP + D-erythro-Isocitric acid => CO2 + 2-Oxoglutarate + NADPH  (cytosol)
   Genes: NODE_1_847752_848999

20. (R)-Lactate:NAD+ oxidoreductase, EC 1.1.1.28
   NAD + D-Lactate <=> Pyruvate + H+ + NADH  (cytosol)
   Genes: NODE_1_822718_823698

21. (S)-malate:NAD+ oxidoreductase, EC 1.1.1.37
   NAD + L-Malate <=> H+ + NADH + Oxaloacetate  (cytosol)
   Genes: NODE_1_1694484_1695380

22. phosphate:oxaloacetate carboxy-lyase (adding phosphate;phosphoenolpyruvate-forming), EC 4.1.1.31
   CO2 + H2O + Phosphoenolpyruvate => H+ + Phosphate + Oxaloacetate  (cytosol)

23. GTP:pyruvate 2-O-phosphotransferase, EC 2.7.1.40
   H+ + Phosphoenolpyruvate + GDP => Pyruvate + GTP  (cytosol)
   Genes: NODE_3_862429_861008

24. CTP:pyruvate 2-O-phosphotransferase, EC 2.7.1.40
   H+ + Phosphoenolpyruvate + CDP => Pyruvate + CTP  (cytosol)
   Genes: NODE_3_862429_861008

25. UTP:pyruvate 2-O-phosphotransferase, EC 2.7.1.40
   H+ + UDP + Phosphoenolpyruvate => Pyruvate + UTP  (cytosol)
   Genes: NODE_3_862429_861008

26. ITP:pyruvate 2-O-phosphotransferase, EC 2.7.1.40
   H+ + Phosphoenolpyruvate + IDP => Pyruvate + ITP  (cytosol)
   Genes: NODE_3_862429_861008

27. (S)-malate hydro-lyase (fumarate-forming), EC 4.2.1.2
   L-Malate <=> H2O + Fumarate  (cytosol)
   Genes: NODE_1_183739_185136 or NODE_1_310628_312019 or NODE_2_454631_453018

28. fumarate reductase, EC 1.3.5.1
   Fumarate + Menaquinol 8 => Succinate + Menaquinone 8  (cytosol)
   Genes: NODE_2_764211_762655 or NODE_3_928107_929939

29. succinate dehydrogenase (menaquinol 7:0 proton), EC 1.3.5.1
   Fumarate [cytosol] + mql7 [extracellular space] <=> Succinate [cytosol] + Menaquinone 7 [extracellular space]
   Genes: NODE_2_764211_762655 or NODE_3_928107_929939

30. fumarate reductase, EC 1.3.5.1
   Fumarate + 2-Demethylmenaquinol 8 => Succinate + 2-Demethylmenaquinone 8  (cytosol)
   Genes: NODE_2_764211_762655 or NODE_3_928107_929939

31. fumarate reductase, EC 1.3.5.4
   Fumarate + Menaquinol6 => Succinate + Menaquinone6  (cytosol)
   Genes: NODE_2_764199_762655

32. succinate dehydrogenase (methylmenaquinol 7: 0proton), EC 1.3.5.1
   Fumarate [cytosol] + methymenaquinol 7 [extracellular space] => Succinate [cytosol] + methylmenaquinone 7 [extracellular space]
   Genes: NODE_2_764211_762655 or NODE_3_928107_929939

33. dATP:pyruvate 2-O-phosphotransferase, EC 2.7.1.40
   H+ + Phosphoenolpyruvate + dADP => Pyruvate + dATP  (cytosol)
   Genes: NODE_3_862429_861008

34. dGTP:pyruvate 2-O-phosphotransferase, EC 2.7.1.40
   H+ + Phosphoenolpyruvate + dGDP => Pyruvate + dGTP  (cytosol)
   Genes: NODE_3_862429_861008

35. NTP:pyruvate O2-phosphotransferase, EC 2.7.1.40
   H+ + Phosphoenolpyruvate + NDP => Pyruvate + NTP  (cytosol)
   Genes: NODE_3_862429_861008

36. propanoyl-CoA:formate C-propanoyltransferase, EC 2.3.1.54
   CoA + 2-Oxobutyrate => Formate + Propionyl-CoA  (cytosol)
   Genes: NODE_3_728670_726436

Genes: NODE_3_862429_861008, NODE_3_728670_726436, NODE_3_767440_766451, NODE_1_847752_848999, NODE_3_766400_765201, NODE_1_1694484_1695380, NODE_3_349627_348254, NODE_1_822718_823698, NODE_1_183739_185136, NODE_1_310628_312019, NODE_2_454631_453018, NODE_1_845565_847712, NODE_2_764211_762655, NODE_3_928107_929939, NODE_2_764199_762655